Glycine, serine and threonine metabolism in an organism or community that the file does not name
Subsystem of 2014_09_17_model (marichards/methanococcus), a genome-scale metabolic model of an organism or community that the file does not name. It holds 18 reactions and 14 genes.
The model file names no subsystems; reactions are grouped by the subsystem or pathway that their identifiers have in BiGG, VMH, KEGG or MetaCyc, so a group may be only a fragment of its pathway.

- NADP + L-Homoserine <-> H + NADPH + L-Aspartate4-semialdehyde in the cytosol. L-Homoserine:NADP+ oxidoreductase (EC 1.1.1.3), encoded by mmp1702.
- NAD + L-Homoserine <-> H + NADH + L-Aspartate4-semialdehyde in the cytosol. L-Homoserine:NAD+ oxidoreductase (EC 1.1.1.3), encoded by mmp1702.
- NAD + 3-Phosphoglycerate <-> H + NADH + 3-Phosphonooxypyruvate in the cytosol. 3-Phospho-D-glycerate:NAD+ 2-oxidoreductase (EC 1.1.1.95), encoded by mmp1588 or mmp0870.
- 3-Phosphonooxypyruvate + L-Glutamate -> 2-Oxoglutarate + phosphoserine in the cytosol. 3-Phosphoserine:2-oxoglutarate aminotransferase (EC 2.6.1.52), encoded by mmp0391.
- H2O + phosphoserine -> H + Phosphate + L-Serine in the cytosol. L-O-Phosphoserine phosphohydrolase (EC 3.1.3.3), encoded by mmp0542 or mmp0541.
- L-Serine + Indoleglycerol_phosphate -> H2O + Glyceraldehyde3-phosphate + L-Tryptophan in the cytosol. L-Serine hydro-lyase (adding indoleglycerol-phosphate) (EC 4.2.1.20), encoded by mmp1002 and mmp1003.
- L-Serine + Tetrahydrofolate -> H2O + Glycine + 5-10-Methylenetetrahydrofolate in the cytosol. 5,10-Methylenetetrahydrofolate:glycine hydroxymethyltransferase (EC 2.1.2.1), encoded by unknown gene.
- H2S + L-Serine -> H2O + L-Cysteine in the cytosol. L-Serine hydro-lyase (adding homocysteine) (EC 4.2.1.22), encoded by unknown gene.
- L-Homoserine + ATP <-> ADP + O-Phospho-L-homoserine in the cytosol. ATP:L-homoserine O-phosphotransferase (EC 2.7.1.39), encoded by mmp0295.
- H2O + O-Phospho-L-homoserine -> H + L-Threonine + Phosphate in the cytosol. O-Phospho-L-homoserine phospho-lyase (adding water) (EC 4.2.3.1, 4.2.99.2), encoded by mmp0135.
- L-Threonine -> NH3 + 2-Oxobutyrate in the cytosol. L-threonine ammonia-lyase (EC 4.3.1.19), encoded by unknown gene.
- L-Threonine + NAD -> H + NADH + L-2-Amino-acetoacetate in the cytosol. L-Threonine:NAD+ oxidoreductase (EC 1.1.1.103), encoded by unknown gene.
- CoA + L-2-Amino-acetoacetate -> Acetyl-CoA + Glycine in the cytosol. Succinyl-CoA:glycine C-succinyl-transferase(decarboxylating) (EC 2.3.1.29), encoded by mmp1574.
- L-Threonine -> Glycine + Acetaldehyde in the cytosol. L-Threonine acetaldehyde-lyase (EC 4.1.2.5), encoded by unknown gene.
- H + ATP + L-Aspartate <-> ADP + 4-Phospho-L-aspartate in the cytosol. ATP:L-aspartate 4-phosphotransferase (EC 2.7.2.4), encoded by mmp1017.
- NADPH + 4-Phospho-L-aspartate -> NADP + Phosphate + L-Aspartate4-semialdehyde in the cytosol. L-Aspartate-4-semialdehyde:NADP+ oxidoreductase (phosphorylating) (EC 1.2.1.11), encoded by mmp1391.
- NAD + Dihydrolipolprotein <-> H + NADH + Lipoylprotein in the cytosol. dihydrolipoylprotein:NAD+ oxidoreductase (EC 1.8.1.4), encoded by mmp1332.
- NAD + 1-Aminopropan-2-ol -> H + NADH + Aminoacetone in the cytosol. (R)-1-Aminopropan-2-ol:NAD+ oxidoreductase (EC 1.1.1.75), encoded by unknown gene.

Genes: mmp1702, mmp1588, mmp0870, mmp0135, mmp1002, mmp1003, mmp0295, mmp1017, mmp1391, mmp1332, mmp0542, mmp0541, mmp0391, mmp1574